Allomuricauda_algicola (AuReMe/HoloInteract): pyruvate fermentation to propanoate I
Organism: Flagellimonas algicola
5 reactions and 7 genes.

- (S)-malate <-> fumarate + H2O in the cytosol. class II fumarate hydratase, encoded by FGG15_RS01835.
- a menaquinol + fumarate <-> a menaquinone + succinate in the cytosol. fumarate reductase/succinate dehydrogenase flavoprotein subunit, encoded by (FGG15_RS12365) or (FGG15_RS12370).
- (S)-malate + NAD+ <-> oxaloacetate + NADH + H+ in the cytosol. malate dehydrogenase, encoded by FGG15_RS07690.
- (R)-methylmalonyl-CoA <-> (S)-methylmalonyl-CoA in the cytosol. methylmalonyl-CoA epimerase, encoded by FGG15_RS13165.
- (R)-methylmalonyl-CoA <-> succinyl-CoA in the cytosol. methylmalonyl-CoA mutase subunit beta, encoded by (FGG15_RS05915) or (FGG15_RS05910).

Genes: FGG15_RS01835, FGG15_RS07690, FGG15_RS13165, FGG15_RS05915, FGG15_RS05910, FGG15_RS12365, FGG15_RS12370